Glutathione metabolism in Haliscomenobacter hydrossis DSM 1100
Subsystem of KBase model GCF_000212735.1, a genome-scale metabolic model of Haliscomenobacter hydrossis DSM 1100. It holds 3 reactions and 11 genes.
The model file names no subsystems; reactions are grouped by the subsystem or pathway that their identifiers have in BiGG, VMH, KEGG or MetaCyc, so a group may be only a fragment of its pathway.

- H2O2 + 2 GSH → 2 H2O + Oxidized glutathione in the cytosol. Glutathione:hydrogen-peroxide oxidoreductase (EC 1.11.1.9), encoded by HALHY_RS15975.
- H2O + GSH ⇌ L-Glutamate + Cys-Gly in the cytosol. glutathione gamma-glutamylaminopeptidase (EC 2.3.2.2, 3.4.19.13), encoded by HALHY_RS20075 and HALHY_RS30015 and HALHY_RS02955.
- H2O + Cys-Gly ⇌ Glycine + L-Cysteine in the cytosol. L-cysteinylglycine dipeptidase (EC 3.4.11.1, 3.4.11.2, 3.4.11.23), encoded by (HALHY_RS23870 and HALHY_RS32485) or (HALHY_RS23210 and HALHY_RS13195) or (HALHY_RS01120 and HALHY_RS10345 and HALHY_RS11525).